Biosynthesis of amino acids - Persicimonas caeni
KEGG pathway pcay01230
Organism: Persicimonas caeni (Prokaryotes > Bacteria > Deltaproteobacteria > Persicimonas)
The steps and any description are KEGG's general ones. This genome's genes are matched to them by orthology.
Class: Pathway map

This map presents a modular architecture of the biosynthesis pathways of twenty amino acids, which may be viewed as consisting of the core part and its extensions. The core part is the KEGG module for conversion of three-carbon compounds from glyceraldehyde-3P to pyruvate, together with the pathways around serine and glycine. This KEGG module is the most conserved one in the KEGG MODULE database and is found in almost all the completely sequenced genomes. The extensions are the pathways containing the reaction modules RM001, RM033, RM032, and RM002 for biosynthesis of branched-chain amino acids (left) and basic amino acids (bottom), and the pathways for biosynthesis of histidine and aromatic amino acids (top right). It is interesting to note that the so-called essential amino acids that cannot be synthesized in human and other organisms generally appear in these extensions. Furthermore, the bottom extension of basic amino acids appears to be most divergent containing multiple pathways for lysine biosynthesis and multiple gene sets for arginine biosynthesis.

Arginine biosynthesis, glutamate => acetylcitrulline => arginine (module M00845, complete in this genome):
1) L-Glutamate => N-Acetyl-L-glutamate. Acetyl-CoA + L-Glutamate <=> CoA + N-Acetyl-L-glutamate (R00259, EC 2.3.1.1). Catalysed by bifunctional N-acetylglutamate synthase/kinase: FRD00_19435.
2) N-Acetyl-L-glutamate => N-Acetyl-L-glutamate 5-phosphate. ATP + N-Acetyl-L-glutamate <=> ADP + N-Acetyl-L-glutamate 5-phosphate (R02649, EC 2.7.2.8). Catalysed by bifunctional N-acetylglutamate synthase/kinase: FRD00_19435.
3) N-Acetyl-L-glutamate 5-phosphate => N-Acetyl-L-glutamate 5-semialdehyde. N-Acetyl-L-glutamate 5-semialdehyde + Orthophosphate + NADP+ <=> N-Acetyl-L-glutamate 5-phosphate + NADPH + H+ (R03443, EC 1.2.1.38). Catalysed by N-acetyl-gamma-glutamyl-phosphate reductase: FRD00_19440.
4) N-Acetyl-L-glutamate 5-semialdehyde => N-Acetylornithine. N-Acetylornithine + 2-Oxoglutarate <=> N-Acetyl-L-glutamate 5-semialdehyde + L-Glutamate (R02283, EC 2.6.1.11). Catalysed by acetylornithine/N-succinyldiaminopimelate aminotransferase: FRD00_26535.
5) N-Acetylornithine + Carbamoyl phosphate => N-Acetyl-L-citrulline. Carbamoyl phosphate + N-Acetylornithine <=> Orthophosphate + N-Acetyl-L-citrulline (R07245, EC 2.1.3.9). Catalysed by N-acetylornithine carbamoyltransferase: FRD00_19420.
6) N-Acetyl-L-citrulline => L-Citrulline. N-Acetyl-L-citrulline + H2O <=> Acetate + L-Citrulline (R09107, EC 3.5.1.16). Catalysed by acetylornithine deacetylase: FRD00_10200, FRD00_14045, FRD00_19430.
7) L-Citrulline + L-Aspartate => N-(L-Arginino)succinate. ATP + L-Citrulline + L-Aspartate <=> AMP + Diphosphate + N-(L-Arginino)succinate (R01954, EC 6.3.4.5). Catalysed by argininosuccinate synthase: FRD00_19425.
8) N-(L-Arginino)succinate => L-Arginine + Fumarate. N-(L-Arginino)succinate <=> Fumarate + L-Arginine (R01086, EC 4.3.2.1). Catalysed by argininosuccinate lyase: argH (FRD00_19445).

Tryptophan biosynthesis, chorismate => tryptophan (module M00023, complete in this genome):
1) Chorismate => Anthranilate. Chorismate + Ammonia <=> Anthranilate + Pyruvate + H2O (R00985, EC 4.1.3.27). Catalysed by anthranilate synthase component I: FRD00_26920; anthranilate synthase component II: FRD00_26925. Alternatively: Chorismate + L-Glutamine <=> Anthranilate + Pyruvate + L-Glutamate (R00986, EC 4.1.3.27). Catalysed by anthranilate synthase component I: FRD00_26920; anthranilate synthase component II: FRD00_26925.
2) Anthranilate => N-(5-Phospho-D-ribosyl)anthranilate. N-(5-Phospho-D-ribosyl)anthranilate + Diphosphate <=> Anthranilate + 5-Phospho-alpha-D-ribose 1-diphosphate (R01073, EC 2.4.2.18). Catalysed by anthranilate phosphoribosyltransferase: trpD (FRD00_26930).
3) N-(5-Phospho-D-ribosyl)anthranilate <=> 1-(2-Carboxyphenylamino)-1-deoxy-D-ribulose 5-phosphate (R03509, EC 5.3.1.24). Catalysed by indole-3-glycerol phosphate synthase / phosphoribosylanthranilate isomerase: trpCF (FRD00_18535), trpCF (FRD00_26935).
4) 1-(2-Carboxyphenylamino)-1-deoxy-D-ribulose 5-phosphate => Indoleglycerol phosphate. 1-(2-Carboxyphenylamino)-1-deoxy-D-ribulose 5-phosphate <=> Indoleglycerol phosphate + CO2 + H2O (R03508, EC 4.1.1.48). Catalysed by indole-3-glycerol phosphate synthase / phosphoribosylanthranilate isomerase: trpCF.
5) Indoleglycerol phosphate => L-Tryptophan. L-Serine + Indoleglycerol phosphate <=> L-Tryptophan + D-Glyceraldehyde 3-phosphate + H2O (R02722, EC 4.2.1.20). Catalysed by tryptophan synthase alpha chain: trpA (FRD00_26945), trpA (FRD00_27885); tryptophan synthase beta chain: trpB (FRD00_26940), FRD00_27880; tryptophan synthase beta chain: FRD00_23760.

Glycolysis, core module involving three-carbon compounds (module M00002, complete in this genome):
1) Glycerone phosphate <=> D-Glyceraldehyde 3-phosphate. D-Glyceraldehyde 3-phosphate <=> Glycerone phosphate (R01015, EC 5.3.1.1). Catalysed by triosephosphate isomerase (TIM): FRD00_13535.
2) D-Glyceraldehyde 3-phosphate <=> 3-Phospho-D-glyceroyl phosphate. D-Glyceraldehyde 3-phosphate + Orthophosphate + NAD+ <=> 3-Phospho-D-glyceroyl phosphate + NADH + H+ (R01061, EC 1.2.1.12). Catalysed by glyceraldehyde 3-phosphate dehydrogenase (phosphorylating): gap (FRD00_02105), gap (FRD00_13525).
3) 3-Phospho-D-glyceroyl phosphate <=> 3-Phospho-D-glycerate. ATP + 3-Phospho-D-glycerate <=> ADP + 3-Phospho-D-glyceroyl phosphate (R01512, EC 2.7.2.3). Catalysed by phosphoglycerate kinase: FRD00_13530.
4) 3-Phospho-D-glycerate <=> 2-Phospho-D-glycerate. 2-Phospho-D-glycerate <=> 3-Phospho-D-glycerate (R01518, EC 5.4.2.12). Catalysed by 2,3-bisphosphoglycerate-independent phosphoglycerate mutase: FRD00_27800, FRD00_29540.
5) 2-Phospho-D-glycerate <=> Phosphoenolpyruvate. 2-Phospho-D-glycerate <=> Phosphoenolpyruvate + H2O (R00658, EC 4.2.1.11). Catalysed by enolase 1/2/3: eno (FRD00_27380).
6) Phosphoenolpyruvate => Pyruvate. ATP + Pyruvate <=> ADP + Phosphoenolpyruvate (R00200, EC 2.7.1.40). Catalysed by pyruvate kinase: pyk (FRD00_28290).

Threonine biosynthesis, aspartate => homoserine => threonine (module M00018, complete in this genome):
1) L-Aspartate => 4-Phospho-L-aspartate. ATP + L-Aspartate <=> ADP + 4-Phospho-L-aspartate (R00480, EC 2.7.2.4). Catalysed by aspartate kinase: FRD00_03895; bifunctional aspartokinase / homoserine dehydrogenase 1: thrA (FRD00_08450), thrA (FRD00_09890); bifunctional diaminopimelate decarboxylase / aspartate kinase: FRD00_21630.
2) 4-Phospho-L-aspartate => L-Aspartate 4-semialdehyde. L-Aspartate 4-semialdehyde + Orthophosphate + NADP+ <=> 4-Phospho-L-aspartate + NADPH + H+ (R02291, EC 1.2.1.11). Catalysed by aspartate-semialdehyde dehydrogenase: FRD00_14765.
3) L-Aspartate 4-semialdehyde => L-Homoserine. L-Homoserine + NAD+ <=> L-Aspartate 4-semialdehyde + NADH + H+ (R01773, EC 1.1.1.3). Catalysed by bifunctional aspartokinase / homoserine dehydrogenase 1: thrA. Alternatively: L-Homoserine + NADP+ <=> L-Aspartate 4-semialdehyde + NADPH + H+ (R01775, EC 1.1.1.3). Catalysed by bifunctional aspartokinase / homoserine dehydrogenase 1: thrA.
4) L-Homoserine => O-Phospho-L-homoserine. ATP + L-Homoserine <=> ADP + O-Phospho-L-homoserine (R01771, EC 2.7.1.39). Catalysed by homoserine kinase: FRD00_09895.
5) O-Phospho-L-homoserine => L-Threonine. O-Phospho-L-homoserine + H2O <=> L-Threonine + Orthophosphate (R01466, EC 4.2.3.1). Catalysed by threonine synthase: thrC (FRD00_09900).

Pentose phosphate pathway, non-oxidative phase, fructose-6P => ribose-5P (module M00007, complete in this genome):
1) D-Fructose 6-phosphate + D-Glyceraldehyde 3-phosphate <=> D-Erythrose 4-phosphate + D-Xylulose 5-phosphate (R01067, EC 2.2.1.1). Catalysed by transketolase: tkt (FRD00_09950).
2) D-Erythrose 4-phosphate + D-Fructose 6-phosphate <=> Sedoheptulose 7-phosphate + D-Glyceraldehyde 3-phosphate. Sedoheptulose 7-phosphate + D-Glyceraldehyde 3-phosphate <=> D-Erythrose 4-phosphate + D-Fructose 6-phosphate (R08575, EC 2.2.1.2). Catalysed by transaldolase: fsa (FRD00_29440).
3) Sedoheptulose 7-phosphate + D-Glyceraldehyde 3-phosphate <=> D-Ribose 5-phosphate + D-Xylulose 5-phosphate (R01641, EC 2.2.1.1). Catalysed by transketolase: tkt.
4) D-Xylulose 5-phosphate <=> D-Ribulose 5-phosphate. D-Ribulose 5-phosphate <=> D-Xylulose 5-phosphate (R01529, EC 5.1.3.1). Catalysed by ribulose-phosphate 3-epimerase: rpe (FRD00_24235).
5) D-Ribulose 5-phosphate <=> D-Ribose 5-phosphate. D-Ribose 5-phosphate <=> D-Ribulose 5-phosphate (R01056, EC 5.3.1.6). Catalysed by ribose 5-phosphate isomerase B: rpiB (FRD00_24375).

Citrate cycle, first carbon oxidation, oxaloacetate => 2-oxoglutarate (module M00010, complete in this genome):
1) Oxaloacetate + Acetyl-CoA => Citrate. Citrate + CoA <=> Acetyl-CoA + H2O + Oxaloacetate (R00351, EC 2.3.3.1). Catalysed by citrate synthase: FRD00_01325, FRD00_01330, FRD00_02985.
2) Citrate => Isocitrate. Citrate <=> cis-Aconitate + H2O (R01325, EC 4.2.1.3). Catalysed by aconitate hydratase: acnA (FRD00_08090), FRD00_13580. Then: Isocitrate <=> cis-Aconitate + H2O (R01900, EC 4.2.1.3). Catalysed by aconitate hydratase: acnA, FRD00_13580. Alternatively: Citrate <=> Isocitrate (R01324, EC 4.2.1.3). Catalysed by aconitate hydratase: acnA, FRD00_13580.
3) Isocitrate => 2-Oxoglutarate. Isocitrate + NADP+ <=> Oxalosuccinate + NADPH + H+ (R01899, EC 1.1.1.42). Catalysed by isocitrate dehydrogenase: FRD00_07680, FRD00_28900. Then: Oxalosuccinate <=> 2-Oxoglutarate + CO2 (R00268, EC 1.1.1.42). Catalysed by isocitrate dehydrogenase: FRD00_07680, FRD00_28900. Alternatively: Isocitrate + NADP+ <=> 2-Oxoglutarate + CO2 + NADPH + H+ (R00267, EC 1.1.1.42). Catalysed by isocitrate dehydrogenase: FRD00_07680, FRD00_28900. Alternatively: Isocitrate + NAD+ <=> 2-Oxoglutarate + CO2 + NADH + H+ (R00709, EC 1.1.1.41). Catalysed by isocitrate dehydrogenase (NAD+): FRD00_08645.

Proline biosynthesis, glutamate => proline (module M00015, complete in this genome):
1) L-Glutamate => L-Glutamyl 5-phosphate. ATP + L-Glutamate <=> ADP + L-Glutamyl 5-phosphate (R00239, EC 2.7.2.11). Catalysed by glutamate 5-kinase: proB (FRD00_19840).
2) L-Glutamyl 5-phosphate => L-Glutamate 5-semialdehyde. L-Glutamate 5-semialdehyde + Orthophosphate + NADP+ <=> L-Glutamyl 5-phosphate + NADPH + H+ (R03313, EC 1.2.1.41). Catalysed by glutamate-5-semialdehyde dehydrogenase: FRD00_26830.
3) L-Glutamate 5-semialdehyde => (S)-1-Pyrroline-5-carboxylate. L-Glutamate 5-semialdehyde <=> (S)-1-Pyrroline-5-carboxylate + H2O (R03314). Non-enzymatic.
4) (S)-1-Pyrroline-5-carboxylate => L-Proline. L-Proline + NADP+ <=> (S)-1-Pyrroline-5-carboxylate + NADPH + H+ (R01251, EC 1.5.1.2). Catalysed by pyrroline-5-carboxylate reductase: FRD00_28205.

Cysteine biosynthesis, serine => cysteine (module M00021, complete in this genome):
1) L-Serine => O-Acetyl-L-serine. L-Serine + Acetyl-CoA <=> O-Acetyl-L-serine + CoA (R00586, EC 2.3.1.30). Catalysed by serine O-acetyltransferase: cysE (FRD00_22320).
2) O-Acetyl-L-serine + Hydrogen sulfide => L-Cysteine. O-Acetyl-L-serine + Hydrogen sulfide <=> L-Cysteine + Acetate (R00897, EC 2.5.1.47). Catalysed by cysteine synthase: cysK (FRD00_22315), FRD00_25645.

Cysteine biosynthesis, homocysteine + serine => cysteine (module M00338, complete in this genome):
1) L-Serine + L-Homocysteine => L-Cystathionine. L-Serine + L-Homocysteine <=> L-Cystathionine + H2O (R01290, EC 4.2.1.22). Catalysed by cystathionine beta-synthase: FRD00_20940.
2) L-Cystathionine => L-Cysteine. L-Cystathionine + H2O <=> L-Cysteine + Ammonia + 2-Oxobutanoate (R01001, EC 4.4.1.1). Catalysed by cystathionine gamma-lyase: FRD00_25910.

Lysine biosynthesis, succinyl-DAP pathway, aspartate => lysine (module M00016, partly present):
1) L-Aspartate => 4-Phospho-L-aspartate. Reaction R00480 (FRD00_03895, thrA, FRD00_21630), as in step 1 of module M00018.
2) 4-Phospho-L-aspartate => L-Aspartate 4-semialdehyde. Reaction R02291 (FRD00_14765), as in step 2 of module M00018.
3) L-Aspartate 4-semialdehyde => (2S,4S)-4-Hydroxy-2,3,4,5-tetrahydrodipicolinate. L-Aspartate 4-semialdehyde + Pyruvate <=> (2S,4S)-4-Hydroxy-2,3,4,5-tetrahydrodipicolinate + H2O (R10147, EC 4.3.3.7). Catalysed by 4-hydroxy-tetrahydrodipicolinate synthase: FRD00_27085.
4) (2S,4S)-4-Hydroxy-2,3,4,5-tetrahydrodipicolinate => 2,3,4,5-Tetrahydrodipicolinate. 2,3,4,5-Tetrahydrodipicolinate + NAD+ + H2O <=> (2S,4S)-4-Hydroxy-2,3,4,5-tetrahydrodipicolinate + NADH + H+ (R04198, EC 1.17.1.8). Catalysed by 4-hydroxy-tetrahydrodipicolinate reductase: FRD00_27080. Alternatively: 2,3,4,5-Tetrahydrodipicolinate + NADP+ + H2O <=> (2S,4S)-4-Hydroxy-2,3,4,5-tetrahydrodipicolinate + NADPH + H+ (R04199, EC 1.17.1.8). Catalysed by 4-hydroxy-tetrahydrodipicolinate reductase: FRD00_27080.
5) 2,3,4,5-Tetrahydrodipicolinate => N-Succinyl-2-L-amino-6-oxoheptanedioate. Succinyl-CoA + 2,3,4,5-Tetrahydrodipicolinate + H2O <=> CoA + N-Succinyl-2-L-amino-6-oxoheptanedioate (R04365, EC 2.3.1.117). Catalysed by 2,3,4,5-tetrahydropyridine-2,6-dicarboxylate N-succinyltransferase: FRD00_21480.
6) N-Succinyl-2-L-amino-6-oxoheptanedioate => N-Succinyl-LL-2,6-diaminoheptanedioate. N-Succinyl-LL-2,6-diaminoheptanedioate + 2-Oxoglutarate <=> N-Succinyl-2-L-amino-6-oxoheptanedioate + L-Glutamate (R04475, EC 2.6.1.17). Catalysed by acetylornithine/N-succinyldiaminopimelate aminotransferase: FRD00_26535.
7) N-Succinyl-LL-2,6-diaminoheptanedioate => LL-2,6-Diaminoheptanedioate. Reaction R02734. No gene is listed for this step.
8) LL-2,6-Diaminoheptanedioate <=> meso-2,6-Diaminoheptanedioate (R02735, EC 5.1.1.7). Catalysed by diaminopimelate epimerase: dapF (FRD00_28845).
9) meso-2,6-Diaminoheptanedioate => L-Lysine. meso-2,6-Diaminoheptanedioate <=> L-Lysine + CO2 (R00451, EC 4.1.1.20). Catalysed by diaminopimelate decarboxylase: FRD00_10485; bifunctional diaminopimelate decarboxylase / aspartate kinase: FRD00_21630.

Methionine biosynthesis, aspartate => homoserine => methionine (module M00017, partly present):
1) L-Aspartate => 4-Phospho-L-aspartate. Reaction R00480 (FRD00_03895, thrA, FRD00_21630), as in step 1 of module M00018.
2) 4-Phospho-L-aspartate => L-Aspartate 4-semialdehyde. Reaction R02291 (FRD00_14765), as in step 2 of module M00018.
3) L-Aspartate 4-semialdehyde => L-Homoserine. Reaction R01773 (thrA), as in step 3 of module M00018. Alternatively: Reaction R01775 (thrA), as in step 3 of module M00018.
4) L-Homoserine => O-Succinyl-L-homoserine. Reaction R01777. No gene is listed for this step.
5) O-Succinyl-L-homoserine => L-Cystathionine. O-Succinyl-L-homoserine + L-Cysteine <=> L-Cystathionine + Succinate (R03260, EC 2.5.1.48). Catalysed by cystathionine gamma-synthase: FRD00_08455.
6) From the product of step 3: L-Homoserine => O-Phospho-L-homoserine. Reaction R01771 (FRD00_09895), as in step 4 of module M00018.
7) O-Phospho-L-homoserine => L-Cystathionine. Reaction R13363. No gene is listed for this step.
8) L-Cystathionine => L-Homocysteine. Reaction R01286. No gene is listed for this step.
9) L-Homocysteine => L-Methionine. 5-Methyltetrahydrofolate + L-Homocysteine <=> Tetrahydrofolate + L-Methionine (R00946, EC 2.1.1.13). Catalysed by 5-methyltetrahydrofolate--homocysteine methyltransferase: metH (FRD00_07840); methionine synthase / methylenetetrahydrofolate reductase (NADH): FRD00_22310.

Phenylalanine biosynthesis, chorismate => phenylpyruvate => phenylalanine (module M00024, partly present):
1) Chorismate <=> Prephenate (R01715, EC 5.4.99.5). Catalysed by chorismate mutase / prephenate dehydrogenase: FRD00_09115.
2) Prephenate => Phenylpyruvate. Prephenate <=> Phenylpyruvate + H2O + CO2 (R01373, EC 4.2.1.51, 4.2.1.91). Catalysed by arogenate/prephenate dehydratase: pheA (FRD00_09135).
3) Phenylpyruvate => L-Phenylalanine. L-Phenylalanine + 2-Oxoglutarate <=> Phenylpyruvate + L-Glutamate (R00694, EC 2.6.1.1, 2.6.1.9). Catalysed by aspartate aminotransferase: FRD00_02240, FRD00_09820; histidinol-phosphate aminotransferase: hisC (FRD00_09595), FRD00_25825, FRD00_29610.

Tyrosine biosynthesis, chorismate => HPP => tyrosine (module M00025, partly present):
1) Chorismate => Prephenate. Reaction R01715 (FRD00_09115), as in step 1 of module M00024.
2) Prephenate => 3-(4-Hydroxyphenyl)pyruvate. Prephenate + NAD+ <=> 3-(4-Hydroxyphenyl)pyruvate + CO2 + NADH + H+ (R01728, EC 1.3.1.12). Catalysed by chorismate mutase / prephenate dehydrogenase: FRD00_09115.
3) 3-(4-Hydroxyphenyl)pyruvate => L-Tyrosine. L-Tyrosine + 2-Oxoglutarate <=> 3-(4-Hydroxyphenyl)pyruvate + L-Glutamate (R00734, EC 2.6.1.1, 2.6.1.9). Catalysed by aspartate aminotransferase: FRD00_02240, FRD00_09820; histidinol-phosphate aminotransferase: hisC, FRD00_25825, FRD00_29610.

Further reactions:
- 3-Methyl-2-oxobutanoic acid <=> L-Valine. L-Valine + 2-Oxoglutarate <=> 3-Methyl-2-oxobutanoic acid + L-Glutamate (R01214, EC 2.6.1.42). Catalysed by branched-chain amino acid aminotransferase: FRD00_21950.
- (S)-3-Methyl-2-oxopentanoic acid <=> L-Isoleucine. L-Isoleucine + 2-Oxoglutarate <=> (S)-3-Methyl-2-oxopentanoic acid + L-Glutamate (R02199, EC 2.6.1.42). Catalysed by branched-chain amino acid aminotransferase: FRD00_21950.
- Phosphoenolpyruvate + D-Erythrose 4-phosphate => 2-Dehydro-3-deoxy-D-arabino-heptonate 7-phosphate. Phosphoenolpyruvate + D-Erythrose 4-phosphate + H2O <=> 2-Dehydro-3-deoxy-D-arabino-heptonate 7-phosphate + Orthophosphate (R01826, EC 2.5.1.54). Catalysed by 3-deoxy-7-phosphoheptulonate synthase: FRD00_07085; 3-deoxy-7-phosphoheptulonate synthase: aroF (FRD00_26915), aroF (FRD00_27720).
- Shikimate 3-phosphate => 5-O-(1-Carboxyvinyl)-3-phosphoshikimate. Phosphoenolpyruvate + Shikimate 3-phosphate <=> Orthophosphate + 5-O-(1-Carboxyvinyl)-3-phosphoshikimate (R03460, EC 2.5.1.19). Catalysed by 3-phosphoshikimate 1-carboxyvinyltransferase: FRD00_09130.
- 5-O-(1-Carboxyvinyl)-3-phosphoshikimate => Chorismate. 5-O-(1-Carboxyvinyl)-3-phosphoshikimate <=> Chorismate + Orthophosphate (R01714, EC 4.2.3.5). Catalysed by chorismate synthase: aroC (FRD00_09120).
- L-Threonine => 2-Oxobutanoate. L-Threonine <=> 2-Oxobutanoate + Ammonia (R00996, EC 4.3.1.19). Catalysed by threonine dehydratase: FRD00_04500.
- L-Methionine => S-Adenosyl-L-methionine. Orthophosphate + Diphosphate + S-Adenosyl-L-methionine <=> ATP + L-Methionine + H2O (R00177, EC 2.5.1.6). Catalysed by S-adenosylmethionine synthetase: FRD00_13660.
- N-Acetylornithine => L-Ornithine. N-Acetylornithine + H2O <=> Acetate + L-Ornithine (R00669, EC 3.5.1.16). Catalysed by acetylornithine deacetylase: FRD00_10200, FRD00_14045, FRD00_19430.
- D-Fructose 6-phosphate <=> D-Fructose 1,6-bisphosphate. ATP + D-Fructose 6-phosphate <=> ADP + D-Fructose 1,6-bisphosphate (R00756, EC 2.7.1.11). Catalysed by ATP-dependent phosphofructokinase / diphosphate-dependent phosphofructokinase: FRD00_04805, FRD00_06515.
- D-Fructose 1,6-bisphosphate <=> D-Glyceraldehyde 3-phosphate. D-Fructose 1,6-bisphosphate <=> Glycerone phosphate + D-Glyceraldehyde 3-phosphate (R01068, EC 4.1.2.13). Catalysed by fructose-bisphosphate aldolase, class I: FRD00_21955.
- 3-Phospho-D-glycerate <=> 3-Phosphonooxypyruvate. 3-Phospho-D-glycerate + NAD+ <=> 3-Phosphonooxypyruvate + NADH + H+ (R01513, EC 1.1.1.95). Catalysed by D-3-phosphoglycerate dehydrogenase / 2-oxoglutarate reductase: FRD00_07930.
- L-Arogenate => L-Phenylalanine. L-Arogenate <=> L-Phenylalanine + H2O + CO2 (R00691, EC 4.2.1.51, 4.2.1.91). Catalysed by arogenate/prephenate dehydratase: pheA.
- D-Ribose 5-phosphate => 5-Phospho-alpha-D-ribose 1-diphosphate. ATP + D-Ribose 5-phosphate <=> AMP + 5-Phospho-alpha-D-ribose 1-diphosphate (R01049, EC 2.7.6.1). Catalysed by ribose-phosphate pyrophosphokinase: FRD00_04870, FRD00_05135, FRD00_07255, FRD00_26065, FRD00_26790.
- 5-Phospho-alpha-D-ribose 1-diphosphate => 1-(5-Phospho-D-ribosyl)-ATP. 1-(5-Phospho-D-ribosyl)-ATP + Diphosphate <=> ATP + 5-Phospho-alpha-D-ribose 1-diphosphate (R01071, EC 2.4.2.17). Catalysed by ATP phosphoribosyltransferase: hisG (FRD00_26235), hisG (FRD00_29615); ATP phosphoribosyltransferase regulatory subunit: FRD00_26230.
- N-(5'-Phospho-D-1'-ribulosylformimino)-5-amino-1-(5''-phospho-D-ribosyl)-4-imidazolecarboxamide => D-erythro-1-(Imidazol-4-yl)glycerol 3-phosphate. N-(5'-Phospho-D-1'-ribulosylformimino)-5-amino-1-(5''-phospho-D-ribosyl)-4-imidazolecarboxamide + L-Glutamine <=> D-erythro-1-(Imidazol-4-yl)glycerol 3-phosphate + 1-(5'-Phosphoribosyl)-5-amino-4-imidazolecarboxamide + L-Glutamate (R04558, EC 4.3.2.10). Catalysed by imidazole glycerol-phosphate synthase subunit HisF: hisF (FRD00_29595); imidazole glycerol-phosphate synthase subunit HisH: hisH (FRD00_29600).
- D-erythro-1-(Imidazol-4-yl)glycerol 3-phosphate => 3-(Imidazol-4-yl)-2-oxopropyl phosphate. D-erythro-1-(Imidazol-4-yl)glycerol 3-phosphate <=> 3-(Imidazol-4-yl)-2-oxopropyl phosphate + H2O (R03457, EC 4.2.1.19). Catalysed by imidazoleglycerol-phosphate dehydratase: hisB (FRD00_29605).
- 3-(Imidazol-4-yl)-2-oxopropyl phosphate => L-Histidinol phosphate. L-Histidinol phosphate + 2-Oxoglutarate <=> 3-(Imidazol-4-yl)-2-oxopropyl phosphate + L-Glutamate (R03243, EC 2.6.1.9). Catalysed by histidinol-phosphate aminotransferase: hisC, FRD00_25825, FRD00_29610.
- Pyruvate => Oxaloacetate. ATP + Pyruvate + HCO3- <=> ADP + Orthophosphate + Oxaloacetate (R00344, EC 6.4.1.1). Catalysed by pyruvate carboxylase: FRD00_09170.
- L-Aspartate <=> Oxaloacetate. L-Aspartate + 2-Oxoglutarate <=> Oxaloacetate + L-Glutamate (R00355, EC 2.6.1.1). Catalysed by aspartate aminotransferase: FRD00_02240, FRD00_09820.
- L-Aspartate => L-Asparagine. ATP + L-Aspartate + L-Glutamine + H2O <=> AMP + Diphosphate + L-Asparagine + L-Glutamate (R00578, EC 6.3.5.4). Catalysed by asparagine synthase (glutamine-hydrolysing): asnB (FRD00_13225), asnB (FRD00_13235), FRD00_18340.
- L-Glutamate => L-Glutamine. ATP + L-Glutamate + Ammonia <=> ADP + Orthophosphate + L-Glutamine (R00253, EC 6.3.1.2). Catalysed by glutamine synthetase: glnA (FRD00_27050).
- L-Threonine <=> Glycine. L-Threonine <=> Glycine + Acetaldehyde (R00751, EC 4.1.2.48). Catalysed by threonine aldolase: ltaE (FRD00_22770).
- Glycine <=> L-Serine. 5,10-Methylenetetrahydrofolate + Glycine + H2O <=> Tetrahydrofolate + L-Serine (R00945, EC 2.1.2.1). Catalysed by glycine hydroxymethyltransferase: FRD00_27300.
- L-Serine => Pyruvate. L-Serine <=> Pyruvate + Ammonia (R00220, EC 4.3.1.19). Catalysed by threonine dehydratase: FRD00_04500.
- (S)-1-Pyrroline-5-carboxylate => L-Proline. L-Proline + NAD+ <=> (S)-1-Pyrroline-5-carboxylate + NADH + H+ (R01248, EC 1.5.1.2). Catalysed by pyrroline-5-carboxylate reductase: FRD00_28205.
- O-Phospho-L-serine => L-Cysteine. O-Phospho-L-serine + Hydrogen sulfide <=> L-Cysteine + Orthophosphate (R07274, EC 2.5.1.47). Catalysed by cysteine synthase: cysK, FRD00_25645.
- L-Phenylalanine => L-Tyrosine. Tetrahydrobiopterin + L-Phenylalanine + Oxygen <=> Dihydrobiopterin + L-Tyrosine + H2O (R01795, EC 1.14.16.1). Catalysed by phenylalanine-4-hydroxylase: FRD00_16920.
- O-Acetyl-L-serine => S-Sulfo-L-cysteine. O-Acetyl-L-serine + Thiosulfate <=> S-Sulfo-L-cysteine + Acetate (R03132, EC 2.5.1.144). Catalysed by S-sulfo-L-cysteine synthase (O-acetyl-L-serine-dependent): FRD00_25655.
- L-Histidinol => L-Histidine. L-Histidinol + 2 NAD+ + H2O <=> L-Histidine + 2 NADH + 2 H+ (R01158, EC 1.1.1.23). Catalysed by histidinol dehydrogenase: hisD (FRD00_29585).
- L-Leucine <=> 4-Methyl-2-oxopentanoate. L-Leucine + 2-Oxoglutarate <=> 4-Methyl-2-oxopentanoate + L-Glutamate (R01090, EC 2.6.1.42). Catalysed by branched-chain amino acid aminotransferase: FRD00_21950.

Modules complete in this genome:
- Cysteine biosynthesis, serine => cysteine (M00021)
- Tryptophan biosynthesis, chorismate => tryptophan (M00023)
- Ornithine biosynthesis, glutamate => ornithine (M00028)
- Cysteine biosynthesis, homocysteine + serine => cysteine (M00338)
- Citrate cycle, first carbon oxidation, oxaloacetate => 2-oxoglutarate (M00010)
- Glycolysis, core module involving three-carbon compounds (M00002)
- PRPP biosynthesis, ribose-5P => PRPP (M00005)
- Pentose phosphate pathway, non-oxidative phase, fructose-6P => ribose-5P (M00007)
- Proline biosynthesis, glutamate => proline (M00015)
- Threonine biosynthesis, aspartate => homoserine => threonine (M00018)
- Arginine biosynthesis, glutamate => acetylcitrulline => arginine (M00845)
